A KEGG organism pathway
Organism: Burkholderia cepacia GG4 (Prokaryotes > Bacteria > Betaproteobacteria > Burkholderia)
Genes are placed on KEGG's reference pathway by orthology. The organism may not use every step.

Reaction sequence 1
1. Sulfate => Adenylyl sulfate. ATP + Sulfate <=> Diphosphate + Adenylyl sulfate (R00529, EC 2.7.7.4). Catalysed by bifunctional enzyme CysN/CysC: GEM_1235; sulfate adenylyltransferase subunit 1: GEM_0957; sulfate adenylyltransferase subunit 2: GEM_0956, GEM_1236.
2. Adenylyl sulfate => 3'-Phosphoadenylyl sulfate. ATP + Adenylyl sulfate <=> ADP + 3'-Phosphoadenylyl sulfate (R00509, EC 2.7.1.25). Catalysed by bifunctional enzyme CysN/CysC: GEM_1235.
3. 3'-Phosphoadenylyl sulfate => Sulfite. Thioredoxin + 3'-Phosphoadenylyl sulfate <=> Thioredoxin disulfide + Sulfite + Adenosine 3',5'-bisphosphate (R02021, EC 1.8.4.8). Catalysed by phosphoadenosine phosphosulfate reductase: GEM_0955.
4. Sulfite => Hydrogen sulfide. Hydrogen sulfide + 3 NADP+ + 3 H2O <=> Sulfite + 3 NADPH + 3 H+ (R00858, EC 1.8.1.2). Catalysed by sulfite reductase (NADPH) flavoprotein alpha-component: GEM_3954; sulfite reductase (NADPH) hemoprotein beta-component: GEM_0953, GEM_3972.

Further reactions
Thiosulfate => Tetrathionate. 2 Thiosulfate + 2 Ferricytochrome c <=> Tetrathionate + 2 Ferrocytochrome c (R00029, EC 1.8.2.2). Catalysed by thiosulfate dehydrogenase: GEM_3234.
Thiosulfate => Sulfate. Thiosulfate + 5 H2O + 8 Ferricytochrome c <=> 2 Sulfate + 8 Ferrocytochrome c + 10 H+ (R10151). Catalysed by sulfane dehydrogenase subunit SoxC: GEM_4760; S-disulfanyl-L-cysteine oxidoreductase SoxD: GEM_4759.
Hydrogen sulfide => L-Cysteine. O-Acetyl-L-serine + Hydrogen sulfide <=> L-Cysteine + Acetate (R00897, EC 2.5.1.47). Catalysed by cysteine synthase: GEM_1695.

The pathway described above: Sulfur cycle - Burkholderia cepacia GG4
KEGG pathway bct01320
Class: Pathway map

Sulfur is one of the six most common chemical elements CHNOPS that constitute living organisms. This map shows a biogeochemical cycle of sulfur compounds and how different microorganisms are responsible for chemical transformations under different environments including atmospheric, hydrospheric and lithospheric environments. Details of chemical reactions and responsible enzymes are shown in map00920 for Sulfur metabolism. Here chemical transformations are represented by KEGG modules, including sulfur reduction from elemental sulfur to hydrogen sulfide by sulfur-reducing bacteria and archaea, sulfide oxidation from hydrogen sulfide to elemental sulfur by sulfur-oxidizing phototrophs, sulfur oxidataion from thiosulfate to sulfate by sulfur-oxidizing chemotrophs, dissimilatory sulfate reduction by sulfate-reducing bacteria and archaea, and assimilatory sulfate reduction by both prokaryotes and eukaryotes excluding animals.

Modules complete in this genome
Cysteine biosynthesis, serine => cysteine (M00021)
Assimilatory sulfate reduction, sulfate => H2S (M00176)
